Cardiolipin Biosynthesis CL(8:0/13:0/22:0/22:0) (SMP0227711)

Organism: Homo sapiens
Category: Metabolite Pathway / Metabolic

Description
Cardiolipin (CL) is an important component of the inner mitochondrial membrane where it constitutes about 20% of the total lipid composition. It is essential for the optimal function of numerous enzymes that are involved in mitochondrial energy metabolism (Wikipedia). Cardiolipin biosynthesis occurs mainly in the mitochondria, but there also exists an alternative synthesis route for CDP-diacylglycerol that takes place in the endoplasmic reticulum. This second route may supplement this pathway. All membrane-localized enzymes are coloured dark green in the image. First, dihydroxyacetone phosphate (or glycerone phosphate) from glycolysis is used by the cytosolic enzyme glycerol-3-phosphate dehydrogenase [NAD(+)] to synthesize sn-glycerol 3-phosphate. Second, the mitochondrial outer membrane enzyme glycerol-3-phosphate acyltransferase esterifies an acyl-group to the sn-1 position of sn-glycerol 3-phosphate to form 1-acyl-sn-glycerol 3-phosphate (lysophosphatidic acid or LPA). Third, the enzyme 1-acyl-sn-glycerol-3-phosphate acyltransferase converts LPA into phosphatidic acid (PA or 1,2-diacyl-sn-glycerol 3-phosphate) by esterifying an acyl-group to the sn-2 position of the glycerol backbone. PA is then transferred to the inner mitochondrial membrane to continue cardiolipin synthesis. Fourth, magnesium-dependent phosphatidate cytidylyltransferase catalyzes the conversion of PA into CDP-diacylglycerol. Fifth, CDP-diacylglycerol--glycerol-3-phosphate 3-phosphatidyltransferase synthesizes phosphatidylglycerophosphate (PGP). Sixth, phosphatidylglycerophosphatase and protein-tyrosine phosphatase dephosphorylates PGP to form phosphatidylglycerol (PG). Last, cardiolipin synthase catalyzes the synthesis of cardiolipin by transferring a phosphatidyl group from a second CDP-diacylglycerol to PG. It requires a divalent metal cation cofactor.

References
PMID 16678169, PMID 21173190, PMID 22409430, PMID 16460752, PMID 24549054, PMID 7772607, PMID 14702039